One subsystem of AGORA2 Enterococcus mundtii CRL35, a genome-scale metabolic model of Enterococcus mundtii CRL35, version 2.01: 139 reactions and 117 genes.

1. Demand for ATP, Cytosolic
   ATP + H2O => ADP + H+ + phosphate  (cytosol)
   MetaNetX MNXR892

2. DNA replication
   => DNA replication  (cytosol)
   Genes: AK89_RS04120 and AK89_RS07345 and (AK89_RS09490 or AK89_RS11165) and AK89_RS03505 and AK89_RS07370 and AK89_RS09930 and AK89_RS08655 and AK89_RS09910 and unknown genes and AK89_RS09935 and (AK89_RS12175 or AK89_RS09900) and AK89_RS04085 and AK89_RS09485 and AK89_RS04010 and AK89_RS04080 and AK89_RS08375 and AK89_RS06320 and (AK89_RS04850 or AK89_RS02570) and AK89_RS03460 and AK89_RS05520 and AK89_RS03455 and AK89_RS09915

3. Protein biosynthesis
   => Protein biosynthesis  (cytosol)
   Genes: AK89_RS05410 and AK89_RS09255 and (AK89_RS06220 or AK89_RS08820) and AK89_RS01570 and AK89_RS09480 and AK89_RS08805 and AK89_RS10395 and AK89_RS01770 and AK89_RS08875 and AK89_RS08170 and unknown gene and AK89_RS05700 and AK89_RS08860 and AK89_RS09895 and AK89_RS11265 and AK89_RS08165 and AK89_RS04890 and AK89_RS08865 and AK89_RS01810 and AK89_RS01415 and AK89_RS07660 and AK89_RS08720 and AK89_RS02610 and AK89_RS01765 and AK89_RS05385 and AK89_RS08830 and AK89_RS08760 and AK89_RS01420 and AK89_RS08770 and AK89_RS09885 and AK89_RS01140 and AK89_RS07945 and AK89_RS08370 and AK89_RS01135 and AK89_RS08750 and AK89_RS09905 and AK89_RS04305 and AK89_RS08880 and AK89_RS10165 and AK89_RS08810 and (AK89_RS04820 or AK89_RS06215) and (AK89_RS03120 or AK89_RS01215 or AK89_RS13945) and AK89_RS02620 and AK89_RS07665 and AK89_RS01545 and AK89_RS08160 and AK89_RS12965 and AK89_RS08835 and AK89_RS01695 and AK89_RS08800 and AK89_RS08815 and AK89_RS09470 and AK89_RS09475 and AK89_RS05690 and AK89_RS08825 and AK89_RS08845 and AK89_RS07400 and AK89_RS08765 and AK89_RS01130 and AK89_RS05510 and AK89_RS08870 and AK89_RS08885 and AK89_RS06725 and AK89_RS08840 and AK89_RS13025 and AK89_RS08905 and AK89_RS08555 and AK89_RS08790 and AK89_RS09260 and AK89_RS08795 and AK89_RS08855 and AK89_RS08890 and AK89_RS09940 and AK89_RS08910 and AK89_RS08850 and AK89_RS07505 and AK89_RS12955

4. RNA transcription
   => RNA transcription  (cytosol)
   Genes: AK89_RS00905 and unknown gene and AK89_RS01550 and AK89_RS08755 and AK89_RS04115 and (AK89_RS12230 or AK89_RS09300 or AK89_RS12380) and AK89_RS09295 and AK89_RS09945 and AK89_RS08660 and unknown gene and AK89_RS00910 and AK89_RS02560 and AK89_RS03980

Boundary reactions, cytosol, leaves the system: 4-Hydroxy-benzyl alcohol; 5-deoxyribose; Hydroquinone; L-homocysteine; Ubiquinol-8.

Boundary reactions, cytosol, both ways: 4,5-dihydroxy-2,3-pentanedione; Produced biomass; Peptidoglycan polymer (n-1 subunits).

Boundary reactions, extracellular space, both ways: 1,2-Diacyl-sn-glycerol (dioctadecanoyl, n-C18:0); meso-2,6-Diaminoheptanedioate; Acetate; Acetaldehyde; N-acetyl-D-glucosamine; Adenosine; Adenosylcobalamin; L-alanyl-L-aspartate; L-alanyl-L-glutamine; L-alanyl-L-glutamate; L-alanylglycine; L-alanyl-L-histidine; L-alanyl-L-leucine; L-alanyl-L-threonine; L-arabinose; Arabinotriose; Arbutin; L-arginine; Arsenobetaine; L-asparagine; Biotin; calcium(2+); Cob(I)alamin; Cob(II)alamin; Cadmium; cellobiose; L-cysteinylglycine; Choline; Choline sulfate; Chloride; Carbon dioxide; Co2+; L-Carnitine; crotonobetaine; Cu2+; Cytidine; 2-deoxyadenosine; Deoxycytidine; Deoxyguanosine; Deoxyinosine; 2-deoxy-D-ribose; Deoxyuridine; Ethanol; Fe2+; Fe3+; Ferrichrome; Folate; Formate; D-Fructose; galactitol; D-Glucosamine; gamma-butyrobetaine; D-glucose; L-glutamine; Glycyl-L-asparagine; Glycyl-L-aspartate; glycine betaine; Glycerol; Gly-Cys; Glycyl-L-glutamine; Glycyl-L-glutamate; Glycylleucine; Glycyl-L-methionine; Glycylphenylalanine; Glycylproline; Glycyl-L-tyrosine; proton; Water; Hg2+; L-histidine; Hypoxanthine; L-isoleucine; Inosine; potassium; D-lactate; L-lactate; Lactose; L-leucine; Maltose; Maltohexaose; maltotriose; D-Mannose; mannotriose (beta-1,4); D-Methionine; L-methionine; L-methionyl-L-alanine; L-methionine-R-sulfoxide; L-Methionine Sulfoxide; magnesium; Mn2+; D-Mannitol; Sodium; Nicotinate; Ammonium; Nitrite; O2; Ornithine; Lead; L-phenylalanine; Protoheme; hydrogenphosphate; (R)-Pantothenate; L-proline; Putrescine; Raffinose; D-ribose; Riboflavin; Salicin; D-glucitol; L-serine; Siroheme; sulfate; Spermidine; Stachyose; Succinate; Sucrose; Thiamin; L-threonine; Thymidine; Trehalose; L-tryptophan; L-tyrosine; uracil; Uridine; L-valine; Xanthine; Zinc.

Subsystem: Exchange/demand reaction